R Group Synthesis in Homo sapiens
Subsystem of iHBEC (MSBIDynamics/HMPV-Host-VBOF), a genome-scale metabolic model of Homo sapiens. It holds 8 reactions.
The model file names no subsystems; reactions are grouped by the subsystem or pathway that their identifiers have in BiGG, VMH, KEGG or MetaCyc, so a group may be only a fragment of its pathway.

- Rtotal c + CoA ⇌ Rtotalcoa c in the cytosol. R group coenzyme a ligase, no gene assigned. MetaNetX MNXR138062.
- R total 2 position + CoA ⇌ Rtotal2coa c in the cytosol. R group coenzyme a ligase, no gene assigned. MetaNetX MNXR138062.
- Tetradecanoyl-CoA (n-C14:0CoA) → 0.875 R group 1 Coenzyme A homo sapiens in the cytosol. R group artificial flux, no gene assigned. MetaNetX MNXR142627.
- C20:4-CoA [cytosol] + 2 FADH2 [mitochondria] + 2 H+ [mitochondria] + 2 NADPH [mitochondria] → 1.25 R group 2 Coenzyme A homo sapiens [cytosol] + 2 FAD [mitochondria] + 2 NADP+ [mitochondria]. R group artificial flux, no gene assigned. MetaNetX MNXR95983.
- Rtotalcoa c ⇌ Palmitoyl-CoA (n-C16:0CoA) in the mitochondria. R group to palmitate conversion, no gene assigned. MetaNetX MNXR96036.
- Rtotal2coa c ⇌ Palmitoyl-CoA (n-C16:0CoA) in the mitochondria. R group to palmitate conversion, no gene assigned. MetaNetX MNXR96036.
- Rtotal3coa c ⇌ Palmitoyl-CoA (n-C16:0CoA) in the mitochondria. R group to palmitate conversion, no gene assigned. MetaNetX MNXR96036.
- Rtotal3coa c ⇌ Palmitoyl-CoA (n-C16:0CoA) in the cytosol. R group to palmitate conversion, no gene assigned. MetaNetX MNXR96036.